Dickeya_0 (cgj-tang/MAMBO_MCMC_run): Ascorbate and aldarate metabolism
Organism: Dickeya parazeae Ech586
7 reactions and 7 genes.
The model file names no subsystems; reactions are grouped by the subsystem or pathway that their identifiers have in BiGG, VMH, KEGG or MetaCyc, so a group may be only a fragment of its pathway.

1. galactarate hydro lyase 5 dehydro 4 deoxy D glucarate forming, EC 4.2.1.42
   D-Mucic acid => H2O + 5-Dehydro-4-deoxy-D-glucarate  (cytosol_0)
   Genes: (fig|590409.4.peg.3362) or ((fig|590409.4.peg.1271) or (fig|590409.4.peg.674))

2. 5-Dehydro-4-deoxy-D-glucarate tartronate-semialdehyde-lyase, EC 4.1.2.20
   5-Dehydro-4-deoxy-D-glucarate <=> Pyruvate + Tartronate semialdehyde  (cytosol_0)
   Genes: fig|590409.4.peg.3358

3. rxn02346, EC 4.1.2.20
   Pyruvate + Tartronate semialdehyde <=> 2-Dehydro-3-deoxy-D-glucarate  (cytosol_0)
   Genes: fig|590409.4.peg.3358

4. rxn07488, EC 5.1.3.-
   GDP-L-gulose <=> GDP-L-galactose  (cytosol_0)
   Genes: fig|590409.4.peg.1280

5. rxn07493, EC 2.7.7.-, 2.7.7.69
   Phosphate + H+ + GDP-L-galactose <=> GDP + L-Galactose 1-phosphate  (cytosol_0)
   Genes: fig|590409.4.peg.3372

6. D-glucarate hydro-lyase, EC 4.2.1.40
   D-Glucarate => H2O + 2-Dehydro-3-deoxy-D-glucarate  (cytosol_0)
   Genes: fig|590409.4.peg.3359

7. D-Glucarate hydro-lyase, EC 4.2.1.40
   D-Glucarate => H2O + 5-Dehydro-4-deoxy-D-glucarate  (cytosol_0)
   Genes: fig|590409.4.peg.3359